A KEGG organism pathway
Organism: Microbacterium sp. RG1 (Prokaryotes > Bacteria > Actinomycetota > Microbacterium)
Projected from a reference pathway through KEGG orthologs, so not all of it need apply to this organism.
Only part of this genome's gene assignments is listed here.

Reactions
  L-Alanine => L-Alanyl-tRNA. ATP + L-Alanine + tRNA(Ala) <=> AMP + Diphosphate + L-Alanyl-tRNA (R03038, EC 6.1.1.7). Catalysed by alanyl-tRNA synthetase: alaS (EHF32_04175).
  L-Asparaginyl-tRNA(Asn) => L-Aspartyl-tRNA(Asn). L-Asparaginyl-tRNA(Asn) + L-Glutamate + Orthophosphate + ADP <=> L-Aspartyl-tRNA(Asn) + L-Glutamine + ATP + H2O (R04212, EC 6.3.5.6). Catalysed by aspartyl-tRNA(Asn)/glutamyl-tRNA(Gln) amidotransferase subunit A: gatA (EHF32_05135); aspartyl-tRNA(Asn)/glutamyl-tRNA(Gln) amidotransferase subunit B: gatB (EHF32_05130); aspartyl-tRNA(Asn)/glutamyl-tRNA(Gln) amidotransferase subunit C: gatC (EHF32_05140).
  Glutaminyl-tRNA => L-Glutamyl-tRNA(Gln). Glutaminyl-tRNA + L-Glutamate + Orthophosphate + ADP <=> L-Glutamyl-tRNA(Gln) + L-Glutamine + ATP + H2O (R03905, EC 6.3.5.7). Catalysed by aspartyl-tRNA(Asn)/glutamyl-tRNA(Gln) amidotransferase subunit A: gatA; aspartyl-tRNA(Asn)/glutamyl-tRNA(Gln) amidotransferase subunit B: gatB; aspartyl-tRNA(Asn)/glutamyl-tRNA(Gln) amidotransferase subunit C: gatC.
  L-Lysine => L-Lysyl-tRNA. ATP + L-Lysine + tRNA(Lys) <=> AMP + Diphosphate + L-Lysyl-tRNA (R03658, EC 6.1.1.6). Catalysed by lysyl-tRNA synthetase, class II: lysS (EHF32_11125).
  L-Methionyl-tRNA + 10-Formyltetrahydrofolate <=> Tetrahydrofolate + N-Formylmethionyl-tRNA (R03940, EC 2.1.2.9). Catalysed by methionyl-tRNA formyltransferase: fmt (EHF32_04330).
  L-Phenylalanine => L-Phenylalanyl-tRNA(Phe). ATP + L-Phenylalanine + tRNA(Phe) <=> AMP + Diphosphate + L-Phenylalanyl-tRNA(Phe) (R03660, EC 6.1.1.20). Catalysed by phenylalanyl-tRNA synthetase beta chain: EHF32_02230.
  L-Tryptophan => L-Tryptophanyl-tRNA(Trp). ATP + L-Tryptophan + tRNA(Trp) <=> AMP + Diphosphate + L-Tryptophanyl-tRNA(Trp) (R03664, EC 6.1.1.2). Catalysed by tryptophanyl-tRNA synthetase: trpS (EHF32_00585).
  L-Valine => L-Valyl-tRNA(Val). ATP + L-Valine + tRNA(Val) <=> AMP + Diphosphate + L-Valyl-tRNA(Val) (R03665, EC 6.1.1.9). Catalysed by valyl-tRNA synthetase: valS (EHF32_03205).

Other genes on the map
  EHF32_04010: tRNA-Cys [K14222]
  EHF32_08830: tRNA-Trp [K14235]

This pathway is Aminoacyl-tRNA biosynthesis - Microbacterium sp. RG1.
KEGG pathway mice00970
Class: Genetic Information Processing > Translation
